AGORA 1.03 Faecalibacterium prausnitzii L2-6: Fatty acid oxidation
Organism: Faecalibacterium prausnitzii L2-6
8 reactions and 4 genes.

- Acetyl-CoA + Butanoyl-CoA <-> 3-Oxohexanoyl-CoA + CoA in the cytosol. acetyl-CoA C-acyltransferase (butanoyl-CoA) (r) (EC 2.3.1.16, 2.3.1.9), encoded by 718252.3.peg.243 or 718252.3.peg.243.
- Acetyl-CoA + Hexanoyl-CoA (n-C6:0CoA) <-> 3-Oxooctanoyl-CoA + CoA in the cytosol. acetyl-CoA C-acyltransferase (hexanoyl-CoA) (r) (EC 2.3.1.9), encoded by 718252.3.peg.243.
- Acetyl-CoA + Octanoyl-CoA (n-C8:0CoA) <-> 3-Oxodecanoyl-CoA + CoA in the cytosol. acetyl-CoA C-acyltransferase (octanoyl-CoA) (r) (EC 2.3.1.16, 2.3.1.9), encoded by 718252.3.peg.243.
- Acetyl-CoA + Decanoyl-CoA (n-C10:0CoA) <-> 3-Oxododecanoyl-CoA + CoA in the cytosol. acetyl-CoA C-acyltransferase (decanoyl-CoA) (r) (EC 2.3.1.9), encoded by 718252.3.peg.243.
- Acetyl-CoA + Dodecanoyl-CoA (n-C12:0CoA) <-> 3-Oxotetradecanoyl-CoA + CoA in the cytosol. acetyl-CoA C-acyltransferase (dodecanoyl-CoA) (r) (EC 2.3.1.16, 2.3.1.9), encoded by 718252.3.peg.243.
- Acetyl-CoA + Tetradecanoyl-CoA (n-C14:0CoA) <-> 3-oxopalmitoyl-CoA(4-) + CoA in the cytosol. acetyl-CoA C-acyltransferase (tetradecanoyl-CoA) (r) (EC 2.3.1.155, 2.3.1.16, 2.3.1.9), encoded by 718252.3.peg.243.
- acyl carrier protein + Acetyl-CoA <-> Acetyl-ACP + CoA in the cytosol. Acetyl Coenzyme A Acp Transacylase (EC 2.3.1.-, 2.3.1.179, 2.3.1.180), encoded by 718252.3.peg.263 and 718252.3.peg.268.
- acyl carrier protein + Malonyl-CoA <-> CoA + Malonyl-[acyl-carrier protein] in the cytosol. Malonyl Coenzyme A-Acp Transacylase (EC 2.3.1.-, 2.3.1.0, 2.3.1.39), encoded by 718252.3.peg.265.

Genes: 718252.3.peg.243, 718252.3.peg.263, 718252.3.peg.268, 718252.3.peg.265